One subsystem of Path2Models BMID000000141505, a genome-scale metabolic model of Citrobacter koseri (strain ATCC BAA-895 / CDC 4225-83 / SGSC4696): 15 reactions and 27 genes.
The model assigns no subsystems; reactions are grouped by the KEGG pathway of their KEGG reaction, so a group may be only a fragment of its pathway. Arrows are two-way because the pipeline did not curate directions.

1. Hydrogen selenide:NADP+ oxidoreductase, EC 1.8.1.2, 1.8.1.9
   2 H(+) + 3 H2O + 3 NADP(+) + hydrogen selenide <-> 5 H(+) + selenous acid + 3 NADPH  (intracellular)
   Genes: trxB [CKO_02184]

2. selenite:reduced acceptor oxidoreductase, EC 1.97.1.9
   selenic acid + AH2 <-> selenous acid + H2O + an oxidized electron acceptor  (intracellular)
   Genes: ynfE [CKO_01581] or ynfF [CKO_01582]

3. R09367
   H(+) + selenous acid + 4 glutathione <-> glutathione disulfide(2-) + 3 H2O + selenodiglutathione(2-)  (intracellular)

4. L-selenocysteine selenide-lyase (L-alanine-forming), EC 4.4.1.16
   H(+) + L-alanine zwitterion + an oxidized electron acceptor + hydrogen selenide <-> AH2 + L-selenocysteine zwitterion  (intracellular)
   Genes: sufS [CKO_01713] or MetaCyc_GJ8L_1710_MONOMER

5. O-phosphorylhomoserine:selenocysteine Se-(3-amino-3-carboxypropyl)transferase, EC 2.5.1.-, 2.5.1.48
   H(+) + O-phosphonato-L-homoserine(2-) + L-selenocysteine zwitterion <-> H(+) + L-selenocystathionine + phosphate  (intracellular)
   Genes: metB [CKO_03055]

6. O4-succinyl-L-homoserine:L-selenocysteine Se-(3-amino-3-carboxypropyl)transferase, EC 2.5.1.48
   H(+) + L-selenocystathionine + succinate(2-) <-> L-selenocysteine zwitterion + O-succinyl-L-homoserinate(1-)  (intracellular)
   Genes: metB [CKO_03055]

7. Selenocystathionine L-homocysteine-lyase (deaminating), EC 4.4.1.8
   2 H(+) + NH4(+) + pyruvate + selenohomocysteine <-> 2 H(+) + L-selenocystathionine + H2O  (intracellular)
   Genes: CKO_RS06955 [CKO_01629] or metC [CKO_03454] or metC [CKO_04402] or CKO_RS19355 [CKO_04539] or MetaCyc_GJ8L_4388_MONOMER

8. ATP:selenide, water phosphotransferase, EC 2.7.9.3
   H2O + ATP + hydrogen selenide <-> H(+) + selenophosphate + AMP + phosphate  (intracellular)
   Genes: selD [CKO_01791] or MetaCyc_GJ8L_1788_MONOMER

9. selenophosphate:L-seryl-tRNASec selenium transferase, EC 2.9.1.1
   H(+) + phosphate + L-selenocysteinyl-tRNA(Sec) <-> selenophosphate + L-seryl-tRNA(Sec)  (intracellular)
   Genes: CKO_RS15330 [CKO_03585] or selA [CKO_05047] or dgaE [CKO_05128] or MetaCyc_GJ8L_5029_MONOMER

10. ATP:selenate adenylyltransferase, EC 2.7.7.4
   2 H(+) + selenic acid + ATP <-> 2 H(+) + diphosphate(3-) + adenosine 5'-phosphoselenate  (intracellular)
   Genes: cysN [CKO_04112] or cysD [CKO_04113] or MetaCyc_GJ8L_4102_MONOMER or MetaCyc_GJ8L_4103_MONOMER

11. Selenomethionine:tRNAMet ligase (AMP-forming), EC 6.1.1.10
   diphosphate(3-) + AMP + Sem-tRNA(Met) <-> L-selenomethionine + ATP + tRNA(Met)  (intracellular)
   Genes: metG [CKO_00671]

12. Selenomethionine methanethiol-lyase (deaminating), EC 4.4.1.1, 4.4.1.11
   NH4(+) + 2-oxobutanoate + methylselenol <-> L-selenomethionine + H2O  (intracellular)
   Genes: megL [CKO_04984]

13. 5-methyltetrahydropteroyltri-L-glutamate:L-selenohomocysteine Se-methyltransferase, EC 2.1.1.13, 2.1.1.14
   5 H(+) + L-selenomethionine + tetrahydropteroyltri-L-glutamate(4-) <-> 5 H(+) + selenohomocysteine + 5-methyltetrahydropteroyltri-L-glutamate(4-)  (intracellular)
   Genes: metE [CKO_00171] or CKO_RS06690 [CKO_01563] or CKO_RS12530 [CKO_02941] or metH [CKO_03902] or MetaCyc_GJ8L_170_MONOMER

14. Se-methyl-L-selenocysteine methaneselenol-lyase (deaminating; pyruvate-forming), EC 4.4.1.16
   H2O + Se-methyl-L-selenocysteine zwitterion <-> NH4(+) + pyruvate + methylselenol  (intracellular)
   Genes: sufS [CKO_01713]

15. methaneselenol:NADP+ oxidoreductase, EC 1.8.1.9
   2 H2O + 2 NADP(+) + methylselenol <-> 2 H(+) + Methylselenic acid + 2 NADPH  (intracellular)
   Genes: trxB [CKO_02184]

Genes: trxB, selD, MetaCyc_GJ8L_1788_MONOMER, megL, metG, ynfE, ynfF, metB, sufS, MetaCyc_GJ8L_1710_MONOMER, cysN, cysD, MetaCyc_GJ8L_4102_MONOMER, MetaCyc_GJ8L_4103_MONOMER, CKO_RS15330, selA, dgaE, MetaCyc_GJ8L_5029_MONOMER, CKO_RS06955, metC, CKO_RS19355, MetaCyc_GJ8L_4388_MONOMER, metE, CKO_RS06690, CKO_RS12530, metH, MetaCyc_GJ8L_170_MONOMER

Subsystem: Selenocompound metabolism